One subsystem of Path2Models BMID000000142729, a genome-scale metabolic model of Mycobacterium canettii CIPT 140070008: 13 reactions and 12 genes.
The model assigns no subsystems; reactions are grouped by the KEGG pathway of their KEGG reaction, so a group may be only a fragment of its pathway. Arrows are two-way because the pipeline did not curate directions.

1. alpha-D-Glucose 1-phosphate 1,6-phosphomutase, EC 5.4.2.10, 5.4.2.2, 5.4.2.5, 5.4.2.6, 5.4.2.8
   alpha-D-glucose 6-phosphate(2-) ⇌ alpha-D-glucose 1-phosphate(2-)  (intracellular)
   Genes: BN43_60057

2. UTP:alpha-D-glucose-1-phosphate uridylyltransferase, EC 2.7.7.9
   H(+) + diphosphate(3-) + UDP-D-glucose(2-) ⇌ H(+) + UTP (3-) + alpha-D-glucose 1-phosphate(2-)  (intracellular)
   Genes: BN43_30018

3. UDP-glucose:alpha-D-galactose-1-phosphate uridylyltransferase, EC 2.7.7.12
   alpha-D-galactose 1-phosphate(2-) + UDP-D-glucose(2-) ⇌ alpha-D-glucose 1-phosphate(2-) + UDP-alpha-D-galactose  (intracellular)
   Genes: BN43_20041

4. UDP-glucose 4-epimerase, EC 5.1.3.2
   UDP-D-glucose(2-) ⇌ UDP-alpha-D-galactose  (intracellular)
   Genes: BN43_10545 or BN43_10587 or BN43_90134

5. UTP:alpha-D-galactose-1-phosphate uridylyltransferase, EC 2.7.7.10
   H(+) + diphosphate(3-) + UDP-alpha-D-galactose ⇌ H(+) + UTP (3-) + alpha-D-galactose 1-phosphate(2-)  (intracellular)
   Genes: BN43_20041

6. ATP:D-galactose 1-phosphotransferase, EC 2.7.1.6
   H(+) + alpha-D-galactose 1-phosphate(2-) + ADP ⇌ ATP + D-galactopyranose  (intracellular)
   Genes: BN43_20042

7. UTP:D-Tagatose 6-phosphate 1-phosphotransferase, EC 2.7.1.11
   2 H(+) + D-tagatose 1,6-bisphosphate + UDP ⇌ UTP (3-) + D-tagatofuranose 6-phosphate(2-)  (intracellular)
   Genes: BN43_31214 or BN43_40724

8. ATP:D-tagatose-6-phosphate 1-phosphotransferase, EC 2.7.1.11, 2.7.1.144, 2.7.1.145, 2.7.1.56
   H(+) + D-tagatose 1,6-bisphosphate + ADP ⇌ ATP + D-tagatofuranose 6-phosphate(2-)  (intracellular)
   Genes: BN43_31214 or BN43_40724

9. CTP:D-Tagatose 6-phosphate 1-phosphotransferase, EC 2.7.1.11
   2 H(+) + D-tagatose 1,6-bisphosphate + CDP ⇌ CTP(3-) + D-tagatofuranose 6-phosphate(2-)  (intracellular)
   Genes: BN43_31214 or BN43_40724

10. ITP:D-Tagatose 6-phosphate 1-phosphotransferase, EC 2.7.1.11
   2 H(+) + D-tagatose 1,6-bisphosphate + IDP ⇌ ITP(3-) + D-tagatofuranose 6-phosphate(2-)  (intracellular)
   Genes: BN43_31214 or BN43_40724

11. ATP:alpha-D-glucose 6-phosphotransferase, EC 2.7.1.1, 2.7.1.2
   H(+) + alpha-D-glucose 6-phosphate(2-) + ADP ⇌ ATP + alpha-D-glucose  (intracellular)
   Genes: BN43_20074 or BN43_40376

12. alpha-D-Glucose 6-phosphate phosphohydrolase, EC 3.1.3.9
   H2O + alpha-D-glucose 6-phosphate(2-) ⇌ phosphate + alpha-D-glucose  (intracellular)
   Genes: BN43_20074 or BN43_40376

13. sucrose glucohydrolase, EC 3.2.1.10, 3.2.1.20, 3.2.1.26, 3.2.1.48
   sucrose + H2O ⇌ beta-D-fructofuranose + D-glucopyranose  (intracellular)
   Genes: BN43_40134

Genes: BN43_60057, BN43_20074, BN43_40376, BN43_30018, BN43_31214, BN43_40724, BN43_40134, BN43_10545, BN43_10587, BN43_90134, BN43_20041, BN43_20042

Subsystem: Galactose metabolism